A KEGG organism pathway
Organism: Pseudarthrobacter chlorophenolicus (Prokaryotes > Bacteria > Actinomycetota > Pseudarthrobacter) (part 3 of 8)
The steps and any description are KEGG's general ones. This genome's genes are matched to them by orthology.

Reaction sequence 42 (genes listed for only part of it)
19. (S)-3-Hydroxyoctanoyl-CoA <=> 3-Oxooctanoyl-CoA. Reaction R04745. No gene is listed for this step.
20. 3-Oxooctanoyl-CoA <=> Hexanoyl-CoA + Acetyl-CoA. Hexanoyl-CoA + Acetyl-CoA <=> CoA + 3-Oxooctanoyl-CoA (R04747, EC 2.3.1.16). Catalysed by acetyl-CoA acyltransferase: Achl_1648.
21. Hexanoyl-CoA <=> trans-Hex-2-enoyl-CoA. Hexanoyl-CoA + FAD <=> trans-Hex-2-enoyl-CoA + FADH2 (R04751, EC 1.3.3.6). Catalysed by acyl-CoA oxidase: Achl_1889.
22. trans-Hex-2-enoyl-CoA <=> (S)-Hydroxyhexanoyl-CoA. (S)-Hydroxyhexanoyl-CoA <=> trans-Hex-2-enoyl-CoA + H2O (R04749, EC 4.2.1.17). Catalysed by enoyl-CoA hydratase: Achl_0633.
23. (S)-Hydroxyhexanoyl-CoA <=> 3-Oxohexanoyl-CoA. Reaction R04748. No gene is listed for this step.
24. 3-Oxohexanoyl-CoA <=> Butanoyl-CoA + Acetyl-CoA. Acetyl-CoA + Butanoyl-CoA <=> CoA + 3-Oxohexanoyl-CoA (R01177, EC 2.3.1.16, 2.3.1.9). Catalysed by acetyl-CoA C-acetyltransferase: Achl_0646, Achl_1852, Achl_1891, Achl_2699; acetyl-CoA acyltransferase: Achl_1648.
25. Butanoyl-CoA <=> Crotonoyl-CoA. Butanoyl-CoA + FAD <=> FADH2 + Crotonoyl-CoA (R01175, EC 1.3.3.6). Catalysed by acyl-CoA oxidase: Achl_1889.
26. Crotonoyl-CoA <=> (S)-3-Hydroxybutanoyl-CoA. (S)-3-Hydroxybutanoyl-CoA <=> Crotonoyl-CoA + H2O (R03026, EC 4.2.1.150, 4.2.1.17). Catalysed by enoyl-CoA hydratase: Achl_0633; short-chain-enoyl-CoA hydratase: Achl_3062.
27. (S)-3-Hydroxybutanoyl-CoA <=> Acetoacetyl-CoA. Reaction R01975. No gene is listed for this step.
28. Acetoacetyl-CoA <=> Acetyl-CoA. 2 Acetyl-CoA <=> CoA + Acetoacetyl-CoA (R00238, EC 2.3.1.16, 2.3.1.9). Catalysed by acetyl-CoA C-acetyltransferase: Achl_0646, Achl_1852, Achl_1891, Achl_2699; acetyl-CoA acyltransferase: Achl_1648.

Reaction sequence 43 (genes listed for only part of it)
1. L-Glutamate <=> L-Glutamyl-tRNA(Glu). tRNA(Glu) + L-Glutamate + ATP <=> L-Glutamyl-tRNA(Glu) + Diphosphate + AMP (R05578, EC 6.1.1.17). Catalysed by glutamyl-tRNA synthetase: Achl_2263, Achl_3764.
2. L-Glutamyl-tRNA(Glu) <=> (S)-4-Amino-5-oxopentanoate. Reaction R04109 (Achl_2495), as in step 1 of reaction sequence 10.
3. (S)-4-Amino-5-oxopentanoate <=> 5-Aminolevulinate. Reaction R02272 (Achl_0133, Achl_2485), as in step 2 of reaction sequence 10.
4. 5-Aminolevulinate <=> Porphobilinogen. Reaction R00036 (Achl_2487), as in step 3 of reaction sequence 10.
5. Porphobilinogen <=> Hydroxymethylbilane. Reaction R00084 (Achl_2489), as in step 4 of reaction sequence 10.
6. Hydroxymethylbilane <=> Uroporphyrinogen III. Reaction R03165 (Achl_1303, Achl_2488), as in step 5 of reaction sequence 10.
7. Uroporphyrinogen III <=> Coproporphyrinogen III. Uroporphyrinogen III <=> Coproporphyrinogen III + 4 CO2 (R03197, EC 4.1.1.37). Catalysed by uroporphyrinogen decarboxylase: Achl_2494.
8. Coproporphyrinogen III <=> Protoporphyrinogen IX. Reaction R03220 or R06895. No gene is listed for this step.
9. Protoporphyrinogen IX <=> Protoporphyrin. Protoporphyrinogen IX + 3 Oxygen <=> Protoporphyrin + 3 Hydrogen peroxide (R03222, EC 1.3.3.4). Catalysed by protoporphyrinogen/coproporphyrinogen III oxidase: Achl_2493, Achl_3587. Alternatively: Protoporphyrinogen IX + 3 Quinone <=> Protoporphyrin + 3 Hydroquinone (R09489, EC 1.3.5.3). Catalysed by menaquinone-dependent protoporphyrinogen oxidase: Achl_3336.
10. Protoporphyrin <=> Heme. Protoporphyrin + Fe2+ <=> Heme + 2 H+ (R00310, EC 4.98.1.1). Catalysed by protoporphyrin/coproporphyrin ferrochelatase: Achl_2490.

Reaction sequence 44 (genes listed for only part of it)
1. Acetyl-CoA + Oxaloacetate <=> Citrate. Citrate + CoA <=> Acetyl-CoA + H2O + Oxaloacetate (R00351, EC 2.3.3.1, 2.3.3.5). Catalysed by citrate synthase: Achl_2531; 2-methylcitrate synthase: Achl_1523.
2. Citrate <=> Isocitrate. Reaction R01325 then R01900 or R01324. No gene is listed for this step.
3. Isocitrate <=> 2-Oxoglutarate. Isocitrate + NADP+ <=> Oxalosuccinate + NADPH + H+ (R01899, EC 1.1.1.42). Catalysed by isocitrate dehydrogenase: Achl_1170. Then: Oxalosuccinate <=> 2-Oxoglutarate + CO2 (R00268, EC 1.1.1.42). Catalysed by isocitrate dehydrogenase: Achl_1170. Alternatively: Isocitrate + NADP+ <=> 2-Oxoglutarate + CO2 + NADPH + H+ (R00267, EC 1.1.1.42). Catalysed by isocitrate dehydrogenase: Achl_1170.
4. 2-Oxoglutarate + Enzyme N6-(lipoyl)lysine => [Dihydrolipoyllysine-residue succinyltransferase] S-succinyldihydrolipoyllysine. Reaction R00621 (Achl_2379), as in step 1 of reaction sequence 20. Then: Reaction R03316 (Achl_2379), as in step 1 of reaction sequence 20. Alternatively: Reaction R01700 (Achl_2379), as in step 1 of reaction sequence 20.
5. [Dihydrolipoyllysine-residue succinyltransferase] S-succinyldihydrolipoyllysine => Succinyl-CoA + Enzyme N6-(dihydrolipoyl)lysine. Reaction R02570 (Achl_2379), as in step 2 of reaction sequence 20.
6. Enzyme N6-(dihydrolipoyl)lysine <=> Enzyme N6-(lipoyl)lysine. Reaction R07618 (Achl_1606), as in step 3 of reaction sequence 20.
7. Succinyl-CoA <=> Succinate. Reaction R00405 (Achl_0933, Achl_0932), as in step 4 of reaction sequence 20.
8. Succinate <=> Fumarate. Reaction R02164 (Achl_1202, Achl_4578, Achl_1201, Achl_1204, Achl_1203), as in step 5 of reaction sequence 20.
9. Fumarate <=> (S)-Malate. Reaction R01082 (Achl_1252), as in step 6 of reaction sequence 20.
10. (S)-Malate <=> Oxaloacetate. Reaction R00361 (Achl_2286), as in step 7 of reaction sequence 20.

Reaction sequence 45 (genes listed for only part of it)
1. L-Aspartate <=> 4-Phospho-L-aspartate. Reaction R00480 (Achl_0689), as in step 1 of reaction sequence 7.
2. 4-Phospho-L-aspartate <=> L-Aspartate 4-semialdehyde. Reaction R02291 (Achl_2733), as in step 2 of reaction sequence 7.
3. L-Aspartate 4-semialdehyde <=> L-Homoserine. Reaction R01773 (Achl_2356), as in step 3 of reaction sequence 13. Alternatively: Reaction R01775 (Achl_2356), as in step 3 of reaction sequence 13.
4. L-Homoserine <=> O-Succinyl-L-homoserine. Succinyl-CoA + L-Homoserine <=> CoA + O-Succinyl-L-homoserine (R01777, EC 2.3.1.46). Catalysed by homoserine O-acetyltransferase/O-succinyltransferase: Achl_1361.
5. O-Succinyl-L-homoserine <=> L-Cystathionine. O-Succinyl-L-homoserine + L-Cysteine <=> L-Cystathionine + Succinate (R03260, EC 2.5.1.48). Catalysed by cystathionine gamma-synthase: Achl_0844, Achl_2761.
6. From the product of step 3: L-Homoserine <=> O-Phospho-L-homoserine. Reaction R01771 (Achl_2354), as in step 4 of reaction sequence 13.
7. O-Phospho-L-homoserine <=> L-Cystathionine. Reaction R13363. No gene is listed for this step.
8. L-Cystathionine <=> L-Homocysteine. Reaction R01286. No gene is listed for this step.
9. L-Homocysteine <=> L-Methionine. 5-Methyltetrahydrofolate + L-Homocysteine <=> Tetrahydrofolate + L-Methionine (R00946, EC 2.1.1.13). Catalysed by 5-methyltetrahydrofolate--homocysteine methyltransferase: Achl_3349. Alternatively: 5-Methyltetrahydropteroyltri-L-glutamate + L-Homocysteine <=> Tetrahydropteroyltri-L-glutamate + L-Methionine (R04405, EC 2.1.1.14). Catalysed by 5-methyltetrahydropteroyltriglutamate--homocysteine methyltransferase: Achl_1726.

Reaction sequence 46 (genes listed for only part of it)
1. GTP <=> 2,5-Diamino-6-(5-phospho-D-ribosylamino)pyrimidin-4(3H)-one. GTP + 4 H2O <=> Formate + 2,5-Diamino-6-(5-phospho-D-ribosylamino)pyrimidin-4(3H)-one + 2 Orthophosphate (R00425, EC 3.5.4.25). Catalysed by GTP cyclohydrolase II: Achl_1672, Achl_1773.
2. 2,5-Diamino-6-(5-phospho-D-ribosylamino)pyrimidin-4(3H)-one <=> 5-Amino-6-(5'-phosphoribosylamino)uracil. 2,5-Diamino-6-(5-phospho-D-ribosylamino)pyrimidin-4(3H)-one + H2O <=> 5-Amino-6-(5'-phosphoribosylamino)uracil + Ammonia (R03459, EC 3.5.4.26). Catalysed by diaminohydroxyphosphoribosylaminopyrimidine deaminase / 5-amino-6-(5-phosphoribosylamino)uracil reductase: Achl_1669.
3. 5-Amino-6-(5'-phosphoribosylamino)uracil <=> 5-Amino-6-(5'-phospho-D-ribitylamino)uracil. 5-Amino-6-(5'-phospho-D-ribitylamino)uracil + NADP+ <=> 5-Amino-6-(5'-phosphoribosylamino)uracil + NADPH + H+ (R03458, EC 1.1.1.193). Catalysed by diaminohydroxyphosphoribosylaminopyrimidine deaminase / 5-amino-6-(5-phosphoribosylamino)uracil reductase: Achl_1669.
4. 5-Amino-6-(5'-phospho-D-ribitylamino)uracil <=> 5-Amino-6-(1-D-ribitylamino)uracil. Reaction R07280. No gene is listed for this step.
5. New starting compound: D-Ribulose 5-phosphate <=> L-3,4-Dihydroxybutan-2-one 4-phosphate. D-Ribulose 5-phosphate <=> L-3,4-Dihydroxybutan-2-one 4-phosphate + Formate (R07281, EC 4.1.99.12). Catalysed by 3,4-dihydroxy 2-butanone 4-phosphate synthase: Achl_1671.
6. 5-Amino-6-(1-D-ribitylamino)uracil + L-3,4-Dihydroxybutan-2-one 4-phosphate <=> 6,7-Dimethyl-8-(D-ribityl)lumazine. 5-Amino-6-(1-D-ribitylamino)uracil + L-3,4-Dihydroxybutan-2-one 4-phosphate <=> 6,7-Dimethyl-8-(D-ribityl)lumazine + 2 H2O + Orthophosphate (R04457, EC 2.5.1.78). Catalysed by 6,7-dimethyl-8-ribityllumazine synthase: Achl_1673.
7. 6,7-Dimethyl-8-(D-ribityl)lumazine <=> Riboflavin. 2 6,7-Dimethyl-8-(D-ribityl)lumazine <=> Riboflavin + 5-Amino-6-(1-D-ribitylamino)uracil (R00066, EC 2.5.1.9). Catalysed by riboflavin synthase: Achl_1670.
8. Riboflavin <=> FMN. ATP + Riboflavin <=> ADP + FMN (R00549, EC 2.7.1.26). Catalysed by riboflavin kinase / FMN adenylyltransferase: Achl_1435, Achl_4586.
9. FMN <=> FAD. ATP + FMN <=> Diphosphate + FAD (R00161, EC 2.7.7.2). Catalysed by riboflavin kinase / FMN adenylyltransferase: Achl_1435, Achl_4586.

Reaction sequence 47 (genes listed for only part of it)
1. D-Glyceraldehyde 3-phosphate + Pyruvate <=> 1-Deoxy-D-xylulose 5-phosphate. Pyruvate + D-Glyceraldehyde 3-phosphate <=> 1-Deoxy-D-xylulose 5-phosphate + CO2 (R05636, EC 2.2.1.7). Catalysed by 1-deoxy-D-xylulose-5-phosphate synthase: Achl_1638.
2. 1-Deoxy-D-xylulose 5-phosphate <=> 2-C-Methyl-D-erythritol 4-phosphate. 2-C-Methyl-D-erythritol 4-phosphate + NADP+ <=> 1-Deoxy-D-xylulose 5-phosphate + NADPH + H+ (R05688, EC 1.1.1.267). Catalysed by 1-deoxy-D-xylulose-5-phosphate reductoisomerase: Achl_1411.
3. 2-C-Methyl-D-erythritol 4-phosphate <=> 4-(Cytidine 5'-diphospho)-2-C-methyl-D-erythritol. 2-C-Methyl-D-erythritol 4-phosphate + CTP <=> 4-(Cytidine 5'-diphospho)-2-C-methyl-D-erythritol + Diphosphate (R05633, EC 2.7.7.60). Catalysed by 2-C-methyl-D-erythritol 4-phosphate cytidylyltransferase: Achl_0853.
4. 4-(Cytidine 5'-diphospho)-2-C-methyl-D-erythritol <=> 2-Phospho-4-(cytidine 5'-diphospho)-2-C-methyl-D-erythritol. 4-(Cytidine 5'-diphospho)-2-C-methyl-D-erythritol + ATP <=> 2-Phospho-4-(cytidine 5'-diphospho)-2-C-methyl-D-erythritol + ADP (R05634, EC 2.7.1.148). Catalysed by 4-diphosphocytidyl-2-C-methyl-D-erythritol kinase: Achl_1284.
5. 2-Phospho-4-(cytidine 5'-diphospho)-2-C-methyl-D-erythritol <=> 2-C-Methyl-D-erythritol 2,4-cyclodiphosphate. 2-Phospho-4-(cytidine 5'-diphospho)-2-C-methyl-D-erythritol <=> 2-C-Methyl-D-erythritol 2,4-cyclodiphosphate + CMP (R05637, EC 4.6.1.12). Catalysed by 2-C-methyl-D-erythritol 2,4-cyclodiphosphate synthase: Achl_0854.
6. 2-C-Methyl-D-erythritol 2,4-cyclodiphosphate <=> 1-Hydroxy-2-methyl-2-butenyl 4-diphosphate. 2-C-Methyl-D-erythritol 2,4-cyclodiphosphate + 2 Reduced ferredoxin <=> 1-Hydroxy-2-methyl-2-butenyl 4-diphosphate + H2O + 2 Oxidized ferredoxin (R08689, EC 1.17.7.1). Catalysed by (E)-4-hydroxy-3-methylbut-2-enyl-diphosphate synthase: Achl_1416. Alternatively: 1-Hydroxy-2-methyl-2-butenyl 4-diphosphate + H2O + Oxidized flavodoxin <=> 2-C-Methyl-D-erythritol 2,4-cyclodiphosphate + Reduced flavodoxin (R10859, EC 1.17.7.3). Catalysed by (E)-4-hydroxy-3-methylbut-2-enyl-diphosphate synthase: Achl_1416.
7. 1-Hydroxy-2-methyl-2-butenyl 4-diphosphate <=> Isopentenyl diphosphate. 1-Hydroxy-2-methyl-2-butenyl 4-diphosphate + 2 Reduced ferredoxin + 2 H+ <=> Isopentenyl diphosphate + 2 Oxidized ferredoxin + H2O (R05884, EC 1.17.7.4). Catalysed by 4-hydroxy-3-methylbut-2-en-1-yl diphosphate reductase: Achl_2548.
8. Isopentenyl diphosphate <=> Dimethylallyl diphosphate. Reaction R01123. No gene is listed for this step.

Reaction sequence 48 (genes listed for only part of it)
1. L-Glutamyl-tRNA(Glu) <=> (S)-4-Amino-5-oxopentanoate. Reaction R04109 (Achl_2495), as in step 1 of reaction sequence 10.
2. (S)-4-Amino-5-oxopentanoate <=> 5-Aminolevulinate. Reaction R02272 (Achl_0133, Achl_2485), as in step 2 of reaction sequence 10.
3. 5-Aminolevulinate <=> Porphobilinogen. Reaction R00036 (Achl_2487), as in step 3 of reaction sequence 10.
4. Porphobilinogen <=> Hydroxymethylbilane. Reaction R00084 (Achl_2489), as in step 4 of reaction sequence 10.
5. Hydroxymethylbilane <=> Uroporphyrinogen III. Reaction R03165 (Achl_1303, Achl_2488), as in step 5 of reaction sequence 10.
6. Uroporphyrinogen III <=> Coproporphyrinogen III. Reaction R03197 (Achl_2494), as in step 7 of reaction sequence 43.
7. Coproporphyrinogen III <=> Coproporphyrin III. Coproporphyrinogen III + 3 Oxygen <=> Coproporphyrin III + 3 Hydrogen peroxide (R04178, EC 1.3.3.15). Catalysed by protoporphyrinogen/coproporphyrinogen III oxidase: Achl_2493, Achl_3587.
8. Coproporphyrin III <=> Fe-coproporphyrin III. Fe-coproporphyrin III + 2 H+ <=> Coproporphyrin III + Fe2+ (R11329, EC 4.99.1.9). Catalysed by protoporphyrin/coproporphyrin ferrochelatase: Achl_2490.
9. Fe-coproporphyrin III <=> Heme. Reaction R11522. No gene is listed for this step.

Reaction sequence 49 (genes listed for only part of it)
1. L-Leucine <=> 4-Methyl-2-oxopentanoate. L-Leucine + 2-Oxoglutarate <=> 4-Methyl-2-oxopentanoate + L-Glutamate (R01090, EC 2.6.1.42). Catalysed by branched-chain amino acid aminotransferase: Achl_2267.
2. 4-Methyl-2-oxopentanoate + Enzyme N6-(lipoyl)lysine => [Dihydrolipoyllysine-residue (2-methylpropanoyl)transferase] S-(3-methylbutanoyl)dihydrolipoyllysine. 4-Methyl-2-oxopentanoate + Thiamin diphosphate <=> 3-Methyl-1-hydroxybutyl-ThPP + CO2 (R07601, EC 1.2.4.4). Catalysed by 2-oxoisovalerate dehydrogenase E1 component subunit alpha: Achl_1399, Achl_2905, Achl_3818; 2-oxoisovalerate dehydrogenase E1 component subunit beta: Achl_1400, Achl_2904, Achl_3817. Then: 3-Methyl-1-hydroxybutyl-ThPP + Enzyme N6-(lipoyl)lysine <=> [Dihydrolipoyllysine-residue (2-methylpropanoyl)transferase] S-(3-methylbutanoyl)dihydrolipoyllysine + Thiamin diphosphate (R07602, EC 1.2.4.4). Catalysed by 2-oxoisovalerate dehydrogenase E1 component subunit alpha: Achl_1399, Achl_2905, Achl_3818; 2-oxoisovalerate dehydrogenase E1 component subunit beta: Achl_1400, Achl_2904, Achl_3817.
3. [Dihydrolipoyllysine-residue (2-methylpropanoyl)transferase] S-(3-methylbutanoyl)dihydrolipoyllysine <=> 3-Methylbutanoyl-CoA + Enzyme N6-(dihydrolipoyl)lysine. 3-Methylbutanoyl-CoA + Enzyme N6-(dihydrolipoyl)lysine <=> CoA + [Dihydrolipoyllysine-residue (2-methylpropanoyl)transferase] S-(3-methylbutanoyl)dihydrolipoyllysine (R04097, EC 2.3.1.168). Catalysed by 2-oxoisovalerate dehydrogenase E2 component (dihydrolipoyl transacylase): Achl_1401, Achl_2903, Achl_3816.
4. Enzyme N6-(dihydrolipoyl)lysine <=> Enzyme N6-(lipoyl)lysine. Reaction R07618 (Achl_1606), as in step 3 of reaction sequence 20.
5. From the product of step 3: 3-Methylbutanoyl-CoA <=> 3-Methylcrotonyl-CoA. Reaction R04095. No gene is listed for this step.
6. 3-Methylcrotonyl-CoA <=> 3-Methylglutaconyl-CoA. ATP + 3-Methylcrotonyl-CoA + HCO3- <=> ADP + Orthophosphate + 3-Methylglutaconyl-CoA (R04138, EC 6.4.1.4). Catalysed by 3-methylcrotonyl-CoA carboxylase alpha subunit: Achl_1404; 3-methylcrotonyl-CoA carboxylase beta subunit: Achl_1403.
7. 3-Methylglutaconyl-CoA <=> (S)-3-Hydroxy-3-methylglutaryl-CoA. Reaction R02085. No gene is listed for this step.
8. (S)-3-Hydroxy-3-methylglutaryl-CoA <=> Acetoacetate. (S)-3-Hydroxy-3-methylglutaryl-CoA <=> Acetyl-CoA + Acetoacetate (R01360, EC 4.1.3.4). Catalysed by hydroxymethylglutaryl-CoA lyase: Achl_0192.

Reaction sequence 50 (genes listed for only part of it)
1. Chorismate <=> Isochorismate (R01717, EC 5.4.4.2). Catalysed by menaquinone-specific isochorismate synthase: Achl_2828.
2. Isochorismate <=> 2-Succinyl-5-enolpyruvyl-6-hydroxy-3-cyclohexene-1-carboxylate. Isochorismate + 2-Oxoglutarate <=> 2-Succinyl-5-enolpyruvyl-6-hydroxy-3-cyclohexene-1-carboxylate + CO2 (R08165, EC 2.2.1.9). Catalysed by 2-succinyl-5-enolpyruvyl-6-hydroxy-3-cyclohexene-1-carboxylate synthase: Achl_2834.
3. 2-Succinyl-5-enolpyruvyl-6-hydroxy-3-cyclohexene-1-carboxylate <=> (1R,6R)-6-Hydroxy-2-succinylcyclohexa-2,4-diene-1-carboxylate. Reaction R08166. No gene is listed for this step.
4. (1R,6R)-6-Hydroxy-2-succinylcyclohexa-2,4-diene-1-carboxylate <=> 2-Succinylbenzoate. 2-Succinylbenzoate + H2O <=> (1R,6R)-6-Hydroxy-2-succinylcyclohexa-2,4-diene-1-carboxylate (R04031, EC 4.2.1.113). Catalysed by o-succinylbenzoate synthase: Achl_2836.
5. 2-Succinylbenzoate <=> 2-Succinylbenzoyl-CoA. ATP + 2-Succinylbenzoate + CoA <=> AMP + Diphosphate + 2-Succinylbenzoyl-CoA (R04030, EC 6.2.1.26). Catalysed by o-succinylbenzoate---CoA ligase: Achl_3078.
6. 2-Succinylbenzoyl-CoA <=> 1,4-Dihydroxy-2-naphthoyl-CoA. 2-Succinylbenzoyl-CoA <=> 1,4-Dihydroxy-2-naphthoyl-CoA + H2O (R07263, EC 4.1.3.36). Catalysed by naphthoate synthase: Achl_3077.
7. 1,4-Dihydroxy-2-naphthoyl-CoA <=> 1,4-Dihydroxy-2-naphthoate. Reaction R07262. No gene is listed for this step.
8. 1,4-Dihydroxy-2-naphthoate + all-trans-Polyprenyl diphosphate <=> Demethylmenaquinol. all-trans-Polyprenyl diphosphate + 1,4-Dihydroxy-2-naphthoate <=> Demethylmenaquinol + Diphosphate + CO2 (R10757, EC 2.5.1.74). Catalysed by 1,4-dihydroxy-2-naphthoate polyprenyltransferase: Achl_3079.
9. Demethylmenaquinol <=> Menaquinol. Demethylmenaquinol + S-Adenosyl-L-methionine <=> Menaquinol + S-Adenosyl-L-homocysteine (R09736, EC 2.1.1.163). Catalysed by demethylmenaquinone methyltransferase / 2-methoxy-6-polyprenyl-1,4-benzoquinol methylase: Achl_2827.

Reaction sequence 51 (genes listed for only part of it)
1. Phenylacetic acid <=> Phenylacetyl-CoA. ATP + Phenylacetic acid + CoA <=> AMP + Diphosphate + Phenylacetyl-CoA (R02539, EC 6.2.1.30). Catalysed by phenylacetate-CoA ligase: Achl_3048.
2. Phenylacetyl-CoA <=> 2-(1,2-Epoxy-1,2-dihydrophenyl)acetyl-CoA. Phenylacetyl-CoA + Oxygen + NADPH + H+ <=> 2-(1,2-Epoxy-1,2-dihydrophenyl)acetyl-CoA + H2O + NADP+ (R09838, EC 1.14.13.149). Catalysed by ring-1,2-phenylacetyl-CoA epoxidase subunit PaaA: Achl_2964; ring-1,2-phenylacetyl-CoA epoxidase subunit PaaB: Achl_2963; ring-1,2-phenylacetyl-CoA epoxidase subunit PaaC: Achl_2962; ring-1,2-phenylacetyl-CoA epoxidase subunit PaaD: Achl_2961; ring-1,2-phenylacetyl-CoA epoxidase subunit PaaE: Achl_2960.
3. 2-(1,2-Epoxy-1,2-dihydrophenyl)acetyl-CoA <=> 2-Oxepin-2(3H)-ylideneacetyl-CoA. Reaction R09837. No gene is listed for this step.
4. 2-Oxepin-2(3H)-ylideneacetyl-CoA <=> 3-Oxo-5,6-dehydrosuberyl-CoA semialdehyde. 2-Oxepin-2(3H)-ylideneacetyl-CoA + H2O <=> 3-Oxo-5,6-dehydrosuberyl-CoA semialdehyde (R09836, EC 3.3.2.12). Catalysed by oxepin-CoA hydrolase / 3-oxo-5,6-dehydrosuberyl-CoA semialdehyde dehydrogenase: Achl_3053.
5. 3-Oxo-5,6-dehydrosuberyl-CoA semialdehyde <=> 3-Oxo-5,6-dehydrosuberyl-CoA. 3-Oxo-5,6-dehydrosuberyl-CoA semialdehyde + NADP+ + H2O <=> 3-Oxo-5,6-dehydrosuberyl-CoA + NADPH + H+ (R09820, EC 1.2.1.91). Catalysed by oxepin-CoA hydrolase / 3-oxo-5,6-dehydrosuberyl-CoA semialdehyde dehydrogenase: Achl_3053.
6. 3-Oxo-5,6-dehydrosuberyl-CoA <=> 5-Carboxy-2-pentenoyl-CoA. Reaction R09839. No gene is listed for this step.
7. 5-Carboxy-2-pentenoyl-CoA <=> (3S)-3-Hydroxyadipyl-CoA. 5-Carboxy-2-pentenoyl-CoA + H2O <=> (3S)-3-Hydroxyadipyl-CoA (R06942, EC 4.2.1.17). Catalysed by enoyl-CoA hydratase: Achl_0633.
8. (3S)-3-Hydroxyadipyl-CoA <=> 3-Oxoadipyl-CoA. (3S)-3-Hydroxyadipyl-CoA + NAD+ <=> 3-Oxoadipyl-CoA + NADH + H+ (R06941, EC 1.1.1.157). Catalysed by 3-hydroxybutyryl-CoA dehydrogenase: Achl_3061.
9. 3-Oxoadipyl-CoA <=> Succinyl-CoA. Succinyl-CoA + Acetyl-CoA <=> CoA + 3-Oxoadipyl-CoA (R00829, EC 2.3.1.16). Catalysed by acetyl-CoA acyltransferase: Achl_1648.

Reaction sequence 52 (genes listed for only part of it)
1. L-Lysine <=> 5-Aminopentanamide. L-Lysine + Oxygen <=> 5-Aminopentanamide + CO2 + H2O (R00449, EC 1.13.12.2). Catalysed by lysine 2-monooxygenase: Achl_1186.
2. 5-Aminopentanamide <=> 5-Aminopentanoate. Reaction R02273. No gene is listed for this step.
3. 5-Aminopentanoate <=> 5-Oxopentanoate. 5-Aminopentanoate + 2-Oxoglutarate <=> 5-Oxopentanoate + L-Glutamate (R02274, EC 2.6.1.48). Catalysed by 4-aminobutyrate aminotransferase / (S)-3-amino-2-methylpropionate transaminase / 5-aminovalerate transaminase: Achl_2798.
4. 5-Oxopentanoate <=> Glutarate. 5-Oxopentanoate + NAD+ + H2O <=> Glutarate + NADH + H+ (R02401, EC 1.2.1.20). Catalysed by succinate-semialdehyde dehydrogenase / glutarate-semialdehyde dehydrogenase: Achl_0078, Achl_0139, Achl_1277.
5. Glutarate + 2-Oxoglutarate <=> (S)-2-Hydroxyglutarate + Succinate. Reaction R12216. No gene is listed for this step.
6. (S)-2-Hydroxyglutarate <=> 2-Oxoglutarate. (S)-2-Hydroxyglutarate + Quinone <=> 2-Oxoglutarate + Hydroquinone (R12217, EC 1.1.5.13). Catalysed by (S)-2-hydroxyglutarate dehydrogenase: Achl_3234.
7. From the product of step 4: Glutarate <=> Glutaryl-CoA. Reaction R13035. No gene is listed for this step.
8. Glutaryl-CoA <=> Crotonoyl-CoA. Glutaryl-CoA + Electron-transferring flavoprotein <=> Crotonoyl-CoA + Reduced electron-transferring flavoprotein + CO2 (R02488, EC 1.3.8.6). Catalysed by glutaryl-CoA dehydrogenase: Achl_0638, Achl_0739, Achl_1382, Achl_2757.
9. Crotonoyl-CoA <=> (S)-3-Hydroxybutanoyl-CoA. Reaction R03026 (Achl_0633, Achl_3062), as in step 26 of reaction sequence 42.
10. (S)-3-Hydroxybutanoyl-CoA <=> Acetoacetyl-CoA. Reaction R01975. No gene is listed for this step.
11. Acetoacetyl-CoA <=> Acetyl-CoA. Reaction R00238 (Achl_0646, Achl_1852, Achl_1891, Achl_2699, Achl_1648), as in step 28 of reaction sequence 42.

Reaction sequence 53
1. Chorismate <=> Anthranilate. Chorismate + Ammonia <=> Anthranilate + Pyruvate + H2O (R00985, EC 4.1.3.27). Catalysed by anthranilate synthase component I: Achl_1679. Alternatively: Chorismate + L-Glutamine <=> Anthranilate + Pyruvate + L-Glutamate (R00986, EC 4.1.3.27). Catalysed by anthranilate synthase component I: Achl_1679.
2. Anthranilate <=> N-(5-Phospho-D-ribosyl)anthranilate. N-(5-Phospho-D-ribosyl)anthranilate + Diphosphate <=> Anthranilate + 5-Phospho-alpha-D-ribose 1-diphosphate (R01073, EC 2.4.2.18). Catalysed by anthranilate phosphoribosyltransferase: Achl_1945.
3. N-(5-Phospho-D-ribosyl)anthranilate <=> 1-(2-Carboxyphenylamino)-1-deoxy-D-ribulose 5-phosphate (R03509, EC 5.3.1.24). Catalysed by phosphoribosylanthranilate isomerase: Achl_3488; phosphoribosyl isomerase A: Achl_1476.
4. 1-(2-Carboxyphenylamino)-1-deoxy-D-ribulose 5-phosphate <=> Indoleglycerol phosphate. 1-(2-Carboxyphenylamino)-1-deoxy-D-ribulose 5-phosphate <=> Indoleglycerol phosphate + CO2 + H2O (R03508, EC 4.1.1.48). Catalysed by indole-3-glycerol phosphate synthase: Achl_1682.
5. Indoleglycerol phosphate <=> L-Tryptophan. L-Serine + Indoleglycerol phosphate <=> L-Tryptophan + D-Glyceraldehyde 3-phosphate + H2O (R02722, EC 4.2.1.20). Catalysed by tryptophan synthase alpha chain: Achl_1684; tryptophan synthase beta chain: Achl_0140, Achl_1683.

Reaction sequence 54
1. L-Glutamine <=> Carbamoyl phosphate. 2 ATP + L-Glutamine + HCO3- + H2O <=> 2 ADP + Orthophosphate + L-Glutamate + Carbamoyl phosphate (R00575, EC 6.3.5.5). Catalysed by carbamoyl-phosphate synthase large subunit: Achl_1999; carbamoyl-phosphate synthase small subunit: Achl_2000.
2. Carbamoyl phosphate <=> N-Carbamoyl-L-aspartate. Carbamoyl phosphate + L-Aspartate <=> Orthophosphate + N-Carbamoyl-L-aspartate (R01397, EC 2.1.3.2). Catalysed by aspartate carbamoyltransferase catalytic subunit: Achl_2003.
3. N-Carbamoyl-L-aspartate <=> (S)-Dihydroorotate. (S)-Dihydroorotate + H2O <=> N-Carbamoyl-L-aspartate (R01993, EC 3.5.2.3). Catalysed by dihydroorotase: Achl_2002.
4. (S)-Dihydroorotate <=> Orotate. (S)-Dihydroorotate + Quinone <=> Orotate + Hydroquinone (R01868, EC 1.3.5.2). Catalysed by dihydroorotate dehydrogenase: Achl_1958.
5. Orotate + 5-Phospho-alpha-D-ribose 1-diphosphate <=> Orotidine 5'-phosphate. Orotidine 5'-phosphate + Diphosphate <=> Orotate + 5-Phospho-alpha-D-ribose 1-diphosphate (R01870, EC 2.4.2.10). Catalysed by orotate phosphoribosyltransferase: Achl_0652.
6. Orotidine 5'-phosphate <=> UMP. Orotidine 5'-phosphate <=> UMP + CO2 (R00965, EC 4.1.1.23). Catalysed by orotidine-5'-phosphate decarboxylase: Achl_1998.

Reaction sequence 55 (genes listed for only part of it)
1. Sulfur-carrier protein <=> Adenylyl-[sulfur-carrier protein]. Reaction R07459. No gene is listed for this step.
2. Adenylyl-[sulfur-carrier protein] <=> Thiocarboxy-[sulfur-carrier protein]. Reaction R07461. No gene is listed for this step.
3. New starting compound: Glycine <=> Iminoglycine. Glycine + Oxygen <=> Iminoglycine + Hydrogen peroxide (R07463, EC 1.4.3.19). Catalysed by glycine oxidase: Achl_2502.
4. 1-Deoxy-D-xylulose 5-phosphate + Iminoglycine + Thiocarboxy-[sulfur-carrier protein] <=> 2-[(2R,5Z)-2-Carboxy-4-methylthiazol-5(2H)-ylidene]ethyl phosphate. 1-Deoxy-D-xylulose 5-phosphate + Iminoglycine + Thiocarboxy-[sulfur-carrier protein] <=> 2-[(2R,5Z)-2-Carboxy-4-methylthiazol-5(2H)-ylidene]ethyl phosphate + Sulfur-carrier protein + 2 H2O (R10247, EC 2.8.1.10). Catalysed by thiazole synthase: Achl_2500.
5. 2-[(2R,5Z)-2-Carboxy-4-methylthiazol-5(2H)-ylidene]ethyl phosphate <=> 2-(2-Carboxy-4-methylthiazol-5-yl)ethyl phosphate. Reaction R09977. No gene is listed for this step.
6. New starting compound: Aminoimidazole ribotide <=> 4-Amino-2-methyl-5-(phosphooxymethyl)pyrimidine. Aminoimidazole ribotide + S-Adenosyl-L-methionine <=> 4-Amino-2-methyl-5-(phosphooxymethyl)pyrimidine + 5'-Deoxyadenosine + L-Methionine + Formate + CO (R03472, EC 4.1.99.17). Catalysed by phosphomethylpyrimidine synthase: Achl_2227.
7. 4-Amino-2-methyl-5-(phosphooxymethyl)pyrimidine <=> 4-Amino-5-hydroxymethyl-2-methylpyrimidine diphosphate. ATP + 4-Amino-2-methyl-5-(phosphooxymethyl)pyrimidine <=> ADP + 4-Amino-5-hydroxymethyl-2-methylpyrimidine diphosphate (R04509, EC 2.7.4.7). Catalysed by hydroxymethylpyrimidine/phosphomethylpyrimidine kinase: Achl_2146.
8. 4-Amino-5-hydroxymethyl-2-methylpyrimidine diphosphate + 2-(2-Carboxy-4-methylthiazol-5-yl)ethyl phosphate <=> Thiamin monophosphate. 4-Amino-5-hydroxymethyl-2-methylpyrimidine diphosphate + 2-(2-Carboxy-4-methylthiazol-5-yl)ethyl phosphate <=> Thiamin monophosphate + Diphosphate + CO2 (R10712, EC 2.5.1.3). Catalysed by thiamine-phosphate pyrophosphorylase: Achl_2503.
9. Thiamin monophosphate <=> Thiamin diphosphate. ATP + Thiamin monophosphate <=> ADP + Thiamin diphosphate (R00617, EC 2.7.4.16). Catalysed by thiamine-monophosphate kinase: Achl_2249.

Reaction sequence 56 (genes listed for only part of it)
1. Oxaloacetate + Propanoyl-CoA <=> 2-Methylcitrate. 2-Methylcitrate + CoA <=> Propanoyl-CoA + Oxaloacetate + H2O (R00931, EC 2.3.3.5). Catalysed by 2-methylcitrate synthase: Achl_1523.
2. 2-Methylcitrate <=> 2-Methyl-trans-aconitate. Reaction R11263. No gene is listed for this step.
3. 2-Methyl-trans-aconitate <=> (Z)-But-2-ene-1,2,3-tricarboxylate. Reaction R11264. No gene is listed for this step.
* Alternative to steps 2-3: 2-Methylcitrate <=> (Z)-But-2-ene-1,2,3-tricarboxylate. 2-Methylcitrate <=> (Z)-But-2-ene-1,2,3-tricarboxylate + H2O (R04424, EC 4.2.1.79). Catalysed by 2-methylcitrate dehydratase: Achl_1525.
4. (Z)-But-2-ene-1,2,3-tricarboxylate <=> (2S,3R)-3-Hydroxybutane-1,2,3-tricarboxylate. Reaction R04425. No gene is listed for this step.
5. (2S,3R)-3-Hydroxybutane-1,2,3-tricarboxylate <=> Succinate. (2S,3R)-3-Hydroxybutane-1,2,3-tricarboxylate <=> Pyruvate + Succinate (R00409, EC 4.1.3.30). Catalysed by isocitrate/methylisocitrate lyase: Achl_0711; methylisocitrate lyase: Achl_1524.
6. Succinate <=> Fumarate. Reaction R02164 (Achl_1202, Achl_4578, Achl_1201, Achl_1204, Achl_1203), as in step 5 of reaction sequence 20.
7. Fumarate <=> (S)-Malate. Reaction R01082 (Achl_1252), as in step 6 of reaction sequence 20.
8. (S)-Malate <=> Oxaloacetate. Reaction R00361 (Achl_2286), as in step 7 of reaction sequence 20.

Name of this pathway: Metabolic pathways - Pseudarthrobacter chlorophenolicus
KEGG pathway ach01100
